Carbon fixation in photosynthetic organisms in Treponema pallidum subsp. pallidum str. Nichols
Subsystem of Treponema pallidum subsp. pallidum str. Nichols (ModelSEED/ProjectNotebooks), a genome-scale metabolic model of Treponema pallidum subsp. pallidum str. Nichols. It holds 3 reactions and 3 genes.
The model file names no subsystems; reactions are grouped by the subsystem or pathway that their identifiers have in BiGG, VMH, KEGG or MetaCyc, so a group may be only a fragment of its pathway.

- D-fructose-6-phosphate + Glyceraldehyde3-phosphate ⇌ D-Xylulose5-phosphate + D-Erythrose4-phosphate in the cytosol. D-Fructose 6-phosphate:D-glyceraldehyde-3-phosphate glycolaldehyde (EC 2.2.1.1), encoded by peg_558.
- D-fructose-6-phosphate + Phosphate + H+ ⇌ Acetylphosphate + D-Erythrose4-phosphate + H2O in the cytosol. D-Fructose-6-phosphate D-erythrose-4-phosphate-lyase (EC 4.1.2.22), encoded by GAP.
- Sedoheptulose 1,7-bisphosphate ⇌ D-Erythrose4-phosphate + Glycerone-phosphate in the cytosol. Sedoheptulose 1,7-bisphosphate D-glyceraldehyde-3-phosphate-lyase (EC 4.1.2.-, 4.1.2.13), encoded by peg_658.

Genes: peg_558, GAP, peg_658